Pathway: Metabolic pathways - Celerinatantimonas diazotrophica (part 1 of 7)
KEGG pathway cdiz01100
Organism: Celerinatantimonas diazotrophica (Prokaryotes > Bacteria > other Gammaproteobacteria > Celerinatantimonas)
The steps and any description are KEGG's general ones. This genome's genes are matched to them by orthology.
Class: Pathway map

Fatty acid biosynthesis, elongation (module M00083, complete in this genome):
1) Acetyl-[acyl-carrier protein] + Malonyl-[acyl-carrier protein] <=> Acetoacetyl-[acp]. Acetyl-[acyl-carrier protein] + Malonyl-[acyl-carrier protein] <=> Acetoacetyl-[acp] + CO2 + Acyl-carrier protein (R04355, EC 2.3.1.179, 2.3.1.41). Catalysed by 3-oxoacyl-[acyl-carrier-protein] synthase I: fabB (CEDIAZO_02083); 3-oxoacyl-[acyl-carrier-protein] synthase II: fabF (CEDIAZO_01896).
2) Acetoacetyl-[acp] <=> (3R)-3-Hydroxybutanoyl-[acyl-carrier protein]. (3R)-3-Hydroxybutanoyl-[acyl-carrier protein] + NADP+ <=> Acetoacetyl-[acp] + NADPH + H+ (R04533, EC 1.1.1.100). Catalysed by 3-oxoacyl-[acyl-carrier protein] reductase: fabG_1 (CEDIAZO_00258), fabG_2 (CEDIAZO_00500), fabG_5 (CEDIAZO_01898).
3) (3R)-3-Hydroxybutanoyl-[acyl-carrier protein] <=> But-2-enoyl-[acyl-carrier protein]. (3R)-3-Hydroxybutanoyl-[acyl-carrier protein] <=> But-2-enoyl-[acyl-carrier protein] + H2O (R04428, EC 4.2.1.59). Catalysed by 3-hydroxyacyl-[acyl-carrier protein] dehydratase / trans-2-decenoyl-[acyl-carrier protein] isomerase: fabA (CEDIAZO_02045); 3-hydroxyacyl-[acyl-carrier-protein] dehydratase: fabZ (CEDIAZO_01206).
4) But-2-enoyl-[acyl-carrier protein] <=> Butyryl-[acp]. Butyryl-[acp] + NAD+ <=> But-2-enoyl-[acyl-carrier protein] + NADH + H+ (R04429, EC 1.3.1.9). Catalysed by enoyl-[acyl-carrier protein] reductase / trans-2-enoyl-CoA reductase (NAD+): fabV (CEDIAZO_02173).
5) Butyryl-[acp] + Malonyl-[acyl-carrier protein] <=> 3-Oxohexanoyl-[acp]. Butyryl-[acp] + Malonyl-[acyl-carrier protein] <=> 3-Oxohexanoyl-[acp] + CO2 + Acyl-carrier protein (R04952, EC 2.3.1.179, 2.3.1.41). Catalysed by 3-oxoacyl-[acyl-carrier-protein] synthase I: fabB; 3-oxoacyl-[acyl-carrier-protein] synthase II: fabF.
6) 3-Oxohexanoyl-[acp] <=> (3R)-3-Hydroxyhexanoyl-[acyl-carrier protein]. (3R)-3-Hydroxyhexanoyl-[acyl-carrier protein] + NADP+ <=> 3-Oxohexanoyl-[acp] + NADPH + H+ (R04953, EC 1.1.1.100). Catalysed by 3-oxoacyl-[acyl-carrier protein] reductase: fabG_1, fabG_2, fabG_5.
7) (3R)-3-Hydroxyhexanoyl-[acyl-carrier protein] <=> trans-Hex-2-enoyl-[acp]. (3R)-3-Hydroxyhexanoyl-[acyl-carrier protein] <=> trans-Hex-2-enoyl-[acp] + H2O (R04954, EC 4.2.1.59). Catalysed by 3-hydroxyacyl-[acyl-carrier protein] dehydratase / trans-2-decenoyl-[acyl-carrier protein] isomerase: fabA; 3-hydroxyacyl-[acyl-carrier-protein] dehydratase: fabZ.
8) trans-Hex-2-enoyl-[acp] <=> Hexanoyl-[acp]. Hexanoyl-[acp] + NAD+ <=> trans-Hex-2-enoyl-[acp] + NADH + H+ (R04955, EC 1.3.1.9). Catalysed by enoyl-[acyl-carrier protein] reductase / trans-2-enoyl-CoA reductase (NAD+): fabV.
9) Hexanoyl-[acp] + Malonyl-[acyl-carrier protein] <=> 3-Oxooctanoyl-[acp]. Hexanoyl-[acp] + Malonyl-[acyl-carrier protein] <=> 3-Oxooctanoyl-[acp] + CO2 + Acyl-carrier protein (R04957, EC 2.3.1.179, 2.3.1.41). Catalysed by 3-oxoacyl-[acyl-carrier-protein] synthase I: fabB; 3-oxoacyl-[acyl-carrier-protein] synthase II: fabF.
10) 3-Oxooctanoyl-[acp] <=> (3R)-3-Hydroxyoctanoyl-[acyl-carrier protein]. (3R)-3-Hydroxyoctanoyl-[acyl-carrier protein] + NADP+ <=> 3-Oxooctanoyl-[acp] + NADPH + H+ (R04536, EC 1.1.1.100). Catalysed by 3-oxoacyl-[acyl-carrier protein] reductase: fabG_1, fabG_2, fabG_5.
11) (3R)-3-Hydroxyoctanoyl-[acyl-carrier protein] <=> trans-Oct-2-enoyl-[acp]. (3R)-3-Hydroxyoctanoyl-[acyl-carrier protein] <=> trans-Oct-2-enoyl-[acp] + H2O (R04537, EC 4.2.1.59). Catalysed by 3-hydroxyacyl-[acyl-carrier protein] dehydratase / trans-2-decenoyl-[acyl-carrier protein] isomerase: fabA; 3-hydroxyacyl-[acyl-carrier-protein] dehydratase: fabZ.
12) trans-Oct-2-enoyl-[acp] <=> Octanoyl-[acp]. Octanoyl-[acp] + NAD+ <=> trans-Oct-2-enoyl-[acp] + NADH + H+ (R04958, EC 1.3.1.9). Catalysed by enoyl-[acyl-carrier protein] reductase / trans-2-enoyl-CoA reductase (NAD+): fabV.
13) Octanoyl-[acp] + Malonyl-[acyl-carrier protein] <=> 3-Oxodecanoyl-[acp]. Octanoyl-[acp] + Malonyl-[acyl-carrier protein] <=> 3-Oxodecanoyl-[acp] + CO2 + Acyl-carrier protein (R04960, EC 2.3.1.179, 2.3.1.41). Catalysed by 3-oxoacyl-[acyl-carrier-protein] synthase I: fabB; 3-oxoacyl-[acyl-carrier-protein] synthase II: fabF.
14) 3-Oxodecanoyl-[acp] <=> (3R)-3-Hydroxydecanoyl-[acyl-carrier protein]. (3R)-3-Hydroxydecanoyl-[acyl-carrier protein] + NADP+ <=> 3-Oxodecanoyl-[acp] + NADPH (R04534, EC 1.1.1.100). Catalysed by 3-oxoacyl-[acyl-carrier protein] reductase: fabG_1, fabG_2, fabG_5.
15) (3R)-3-Hydroxydecanoyl-[acyl-carrier protein] <=> trans-Dec-2-enoyl-[acp]. (3R)-3-Hydroxydecanoyl-[acyl-carrier protein] <=> trans-Dec-2-enoyl-[acp] + H2O (R04535, EC 4.2.1.59). Catalysed by 3-hydroxyacyl-[acyl-carrier protein] dehydratase / trans-2-decenoyl-[acyl-carrier protein] isomerase: fabA; 3-hydroxyacyl-[acyl-carrier-protein] dehydratase: fabZ.
16) trans-Dec-2-enoyl-[acp] <=> Decanoyl-[acp]. Decanoyl-[acp] + NAD+ <=> trans-Dec-2-enoyl-[acp] + NADH + H+ (R04961, EC 1.3.1.9). Catalysed by enoyl-[acyl-carrier protein] reductase / trans-2-enoyl-CoA reductase (NAD+): fabV.
17) Decanoyl-[acp] + Malonyl-[acyl-carrier protein] <=> 3-Oxododecanoyl-[acp]. Decanoyl-[acp] + Malonyl-[acyl-carrier protein] <=> 3-Oxododecanoyl-[acp] + CO2 + Acyl-carrier protein (R04963, EC 2.3.1.179, 2.3.1.41). Catalysed by 3-oxoacyl-[acyl-carrier-protein] synthase I: fabB; 3-oxoacyl-[acyl-carrier-protein] synthase II: fabF.
18) 3-Oxododecanoyl-[acp] <=> (3R)-3-Hydroxydodecanoyl-[acyl-carrier protein]. (3R)-3-Hydroxydodecanoyl-[acyl-carrier protein] + NADP+ <=> 3-Oxododecanoyl-[acp] + NADPH + H+ (R04964, EC 1.1.1.100). Catalysed by 3-oxoacyl-[acyl-carrier protein] reductase: fabG_1, fabG_2, fabG_5.
19) (3R)-3-Hydroxydodecanoyl-[acyl-carrier protein] <=> trans-Dodec-2-enoyl-[acp]. (3R)-3-Hydroxydodecanoyl-[acyl-carrier protein] <=> trans-Dodec-2-enoyl-[acp] + H2O (R04965, EC 4.2.1.59). Catalysed by 3-hydroxyacyl-[acyl-carrier protein] dehydratase / trans-2-decenoyl-[acyl-carrier protein] isomerase: fabA; 3-hydroxyacyl-[acyl-carrier-protein] dehydratase: fabZ.
20) trans-Dodec-2-enoyl-[acp] <=> Dodecanoyl-[acyl-carrier protein]. Dodecanoyl-[acyl-carrier protein] + NAD+ <=> trans-Dodec-2-enoyl-[acp] + NADH + H+ (R04724, EC 1.3.1.9). Catalysed by enoyl-[acyl-carrier protein] reductase / trans-2-enoyl-CoA reductase (NAD+): fabV.
21) Dodecanoyl-[acyl-carrier protein] + Malonyl-[acyl-carrier protein] <=> 3-Oxotetradecanoyl-[acp]. Dodecanoyl-[acyl-carrier protein] + Malonyl-[acyl-carrier protein] <=> 3-Oxotetradecanoyl-[acp] + CO2 + Acyl-carrier protein (R04726, EC 2.3.1.179, 2.3.1.41). Catalysed by 3-oxoacyl-[acyl-carrier-protein] synthase I: fabB; 3-oxoacyl-[acyl-carrier-protein] synthase II: fabF.
22) 3-Oxotetradecanoyl-[acp] <=> (3R)-3-Hydroxytetradecanoyl-[acyl-carrier protein]. (3R)-3-Hydroxytetradecanoyl-[acyl-carrier protein] + NADP+ <=> 3-Oxotetradecanoyl-[acp] + NADPH + H+ (R04566, EC 1.1.1.100). Catalysed by 3-oxoacyl-[acyl-carrier protein] reductase: fabG_1, fabG_2, fabG_5.
23) (3R)-3-Hydroxytetradecanoyl-[acyl-carrier protein] <=> trans-Tetradec-2-enoyl-[acp]. (3R)-3-Hydroxytetradecanoyl-[acyl-carrier protein] <=> trans-Tetradec-2-enoyl-[acp] + H2O (R04568, EC 4.2.1.59). Catalysed by 3-hydroxyacyl-[acyl-carrier protein] dehydratase / trans-2-decenoyl-[acyl-carrier protein] isomerase: fabA; 3-hydroxyacyl-[acyl-carrier-protein] dehydratase: fabZ.
24) trans-Tetradec-2-enoyl-[acp] <=> Tetradecanoyl-[acp]. Tetradecanoyl-[acp] + NAD+ <=> trans-Tetradec-2-enoyl-[acp] + NADH + H+ (R04966, EC 1.3.1.9). Catalysed by enoyl-[acyl-carrier protein] reductase / trans-2-enoyl-CoA reductase (NAD+): fabV.
25) Tetradecanoyl-[acp] + Malonyl-[acyl-carrier protein] <=> 3-Oxohexadecanoyl-[acp]. Tetradecanoyl-[acp] + Malonyl-[acyl-carrier protein] <=> 3-Oxohexadecanoyl-[acp] + CO2 + Acyl-carrier protein (R04968, EC 2.3.1.179, 2.3.1.41). Catalysed by 3-oxoacyl-[acyl-carrier-protein] synthase I: fabB; 3-oxoacyl-[acyl-carrier-protein] synthase II: fabF.
26) 3-Oxohexadecanoyl-[acp] <=> (3R)-3-Hydroxypalmitoyl-[acyl-carrier protein]. (3R)-3-Hydroxypalmitoyl-[acyl-carrier protein] + NADP+ <=> 3-Oxohexadecanoyl-[acp] + NADPH + H+ (R04543, EC 1.1.1.100). Catalysed by 3-oxoacyl-[acyl-carrier protein] reductase: fabG_1, fabG_2, fabG_5.
27) (3R)-3-Hydroxypalmitoyl-[acyl-carrier protein] <=> trans-Hexadec-2-enoyl-[acp]. (3R)-3-Hydroxypalmitoyl-[acyl-carrier protein] <=> trans-Hexadec-2-enoyl-[acp] + H2O (R04544, EC 4.2.1.59). Catalysed by 3-hydroxyacyl-[acyl-carrier protein] dehydratase / trans-2-decenoyl-[acyl-carrier protein] isomerase: fabA; 3-hydroxyacyl-[acyl-carrier-protein] dehydratase: fabZ.
28) trans-Hexadec-2-enoyl-[acp] <=> Hexadecanoyl-[acp]. Hexadecanoyl-[acp] + NAD+ <=> trans-Hexadec-2-enoyl-[acp] + NADH + H+ (R04969, EC 1.3.1.9). Catalysed by enoyl-[acyl-carrier protein] reductase / trans-2-enoyl-CoA reductase (NAD+): fabV.

De novo purine biosynthesis, PRPP + glutamine => IMP (module M00048, complete in this genome):
1) 5-Phospho-alpha-D-ribose 1-diphosphate + L-Glutamine <=> 5-Phosphoribosylamine. 5-Phosphoribosylamine + Diphosphate + L-Glutamate <=> L-Glutamine + 5-Phospho-alpha-D-ribose 1-diphosphate + H2O (R01072, EC 2.4.2.14). Catalysed by amidophosphoribosyltransferase: purF (CEDIAZO_02074).
2) 5-Phosphoribosylamine <=> 5'-Phosphoribosylglycinamide. ATP + 5-Phosphoribosylamine + Glycine <=> ADP + Orthophosphate + 5'-Phosphoribosylglycinamide (R04144, EC 6.3.4.13). Catalysed by phosphoribosylamine---glycine ligase: purD (CEDIAZO_03281).
3) 5'-Phosphoribosylglycinamide <=> 5'-Phosphoribosyl-N-formylglycinamide. 10-Formyltetrahydrofolate + 5'-Phosphoribosylglycinamide <=> Tetrahydrofolate + 5'-Phosphoribosyl-N-formylglycinamide (R04325, EC 2.1.2.2). Catalysed by phosphoribosylglycinamide formyltransferase 1: purN (CEDIAZO_02526). Alternatively: Formate + ATP + 5'-Phosphoribosylglycinamide <=> ADP + Orthophosphate + 5'-Phosphoribosyl-N-formylglycinamide (R06974, EC 6.3.1.21). Catalysed by phosphoribosylglycinamide formyltransferase 2: purT (CEDIAZO_01837).
4) 5'-Phosphoribosyl-N-formylglycinamide <=> 2-(Formamido)-N1-(5'-phosphoribosyl)acetamidine. ATP + 5'-Phosphoribosyl-N-formylglycinamide + L-Glutamine + H2O <=> ADP + Orthophosphate + 2-(Formamido)-N1-(5'-phosphoribosyl)acetamidine + L-Glutamate (R04463, EC 6.3.5.3). Catalysed by phosphoribosylformylglycinamidine synthase: purL (CEDIAZO_02551).
5) 2-(Formamido)-N1-(5'-phosphoribosyl)acetamidine <=> Aminoimidazole ribotide. ATP + 2-(Formamido)-N1-(5'-phosphoribosyl)acetamidine <=> ADP + Orthophosphate + Aminoimidazole ribotide (R04208, EC 6.3.3.1). Catalysed by phosphoribosylformylglycinamidine cyclo-ligase: purM (CEDIAZO_02525).
6) Aminoimidazole ribotide <=> 5-Carboxyamino-1-(5-phospho-D-ribosyl)imidazole. ATP + Aminoimidazole ribotide + HCO3- <=> ADP + Orthophosphate + 5-Carboxyamino-1-(5-phospho-D-ribosyl)imidazole (R07404, EC 6.3.4.18). Catalysed by 5-(carboxyamino)imidazole ribonucleotide synthase: purK (CEDIAZO_00432).
7) 5-Carboxyamino-1-(5-phospho-D-ribosyl)imidazole <=> 1-(5-Phospho-D-ribosyl)-5-amino-4-imidazolecarboxylate (R07405, EC 5.4.99.18). Catalysed by 5-(carboxyamino)imidazole ribonucleotide mutase: purE (CEDIAZO_00433).
8) 1-(5-Phospho-D-ribosyl)-5-amino-4-imidazolecarboxylate <=> 1-(5'-Phosphoribosyl)-5-amino-4-(N-succinocarboxamide)-imidazole. ATP + 1-(5-Phospho-D-ribosyl)-5-amino-4-imidazolecarboxylate + L-Aspartate <=> ADP + Orthophosphate + 1-(5'-Phosphoribosyl)-5-amino-4-(N-succinocarboxamide)-imidazole (R04591, EC 6.3.2.6). Catalysed by phosphoribosylaminoimidazole-succinocarboxamide synthase: purC (CEDIAZO_01731).
9) 1-(5'-Phosphoribosyl)-5-amino-4-(N-succinocarboxamide)-imidazole <=> 1-(5'-Phosphoribosyl)-5-amino-4-imidazolecarboxamide. 1-(5'-Phosphoribosyl)-5-amino-4-(N-succinocarboxamide)-imidazole <=> Fumarate + 1-(5'-Phosphoribosyl)-5-amino-4-imidazolecarboxamide (R04559, EC 4.3.2.2). Catalysed by adenylosuccinate lyase: purB (CEDIAZO_01711).
10) 1-(5'-Phosphoribosyl)-5-amino-4-imidazolecarboxamide <=> 1-(5'-Phosphoribosyl)-5-formamido-4-imidazolecarboxamide. 10-Formyltetrahydrofolate + 1-(5'-Phosphoribosyl)-5-amino-4-imidazolecarboxamide <=> Tetrahydrofolate + 1-(5'-Phosphoribosyl)-5-formamido-4-imidazolecarboxamide (R04560, EC 2.1.2.3). Catalysed by phosphoribosylaminoimidazolecarboxamide formyltransferase / IMP cyclohydrolase: purH (CEDIAZO_03280).
11) 1-(5'-Phosphoribosyl)-5-formamido-4-imidazolecarboxamide <=> IMP. IMP + H2O <=> 1-(5'-Phosphoribosyl)-5-formamido-4-imidazolecarboxamide (R01127, EC 3.5.4.10). Catalysed by phosphoribosylaminoimidazolecarboxamide formyltransferase / IMP cyclohydrolase: purH.

Pentose phosphate pathway (Pentose phosphate cycle) (module M00004, complete in this genome):
1) beta-D-Glucose 6-phosphate <=> D-Glucono-1,5-lactone 6-phosphate. beta-D-Glucose 6-phosphate + NADP+ <=> D-Glucono-1,5-lactone 6-phosphate + NADPH + H+ (R02736, EC 1.1.1.363, 1.1.1.49). Catalysed by glucose-6-phosphate 1-dehydrogenase: zwf (CEDIAZO_00991). Alternatively: beta-D-Glucose 6-phosphate + NAD+ <=> D-Glucono-1,5-lactone 6-phosphate + NADH + H+ (R10907, EC 1.1.1.363). Catalysed by glucose-6-phosphate 1-dehydrogenase: zwf.
2) D-Glucono-1,5-lactone 6-phosphate <=> 6-Phospho-D-gluconate. D-Glucono-1,5-lactone 6-phosphate + H2O <=> 6-Phospho-D-gluconate (R02035, EC 3.1.1.31). Catalysed by 6-phosphogluconolactonase: pgl (CEDIAZO_00990).
3) 6-Phospho-D-gluconate <=> D-Ribulose 5-phosphate. 6-Phospho-D-gluconate + NADP+ <=> D-Ribulose 5-phosphate + CO2 + NADPH + H+ (R01528, EC 1.1.1.44). Catalysed by 6-phosphogluconate dehydrogenase: gnd (CEDIAZO_00989). Alternatively: 6-Phospho-D-gluconate + NAD+ <=> D-Ribulose 5-phosphate + CO2 + NADH + H+ (R10221, EC 1.1.1.343). Catalysed by 6-phosphogluconate dehydrogenase: gnd.
4) D-Ribulose 5-phosphate <=> D-Xylulose 5-phosphate (R01529, EC 5.1.3.1). Catalysed by ribulose-phosphate 3-epimerase: lsrE (CEDIAZO_00816), rpe (CEDIAZO_03429).
5) From the product of step 3: D-Ribulose 5-phosphate <=> D-Ribose 5-phosphate. D-Ribose 5-phosphate <=> D-Ribulose 5-phosphate (R01056, EC 5.3.1.6). Catalysed by ribose 5-phosphate isomerase A: rpiA (CEDIAZO_00894); ribose 5-phosphate isomerase B: CEDIAZO_01020.
6) D-Ribose 5-phosphate + D-Xylulose 5-phosphate <=> Sedoheptulose 7-phosphate + D-Glyceraldehyde 3-phosphate. Sedoheptulose 7-phosphate + D-Glyceraldehyde 3-phosphate <=> D-Ribose 5-phosphate + D-Xylulose 5-phosphate (R01641, EC 2.2.1.1). Catalysed by transketolase: tktA (CEDIAZO_00889).
7) Sedoheptulose 7-phosphate + D-Glyceraldehyde 3-phosphate <=> D-Erythrose 4-phosphate + D-Fructose 6-phosphate (R08575, EC 2.2.1.2). Catalysed by transaldolase: tal (CEDIAZO_01031).
8) D-Erythrose 4-phosphate + D-Xylulose 5-phosphate <=> D-Fructose 6-phosphate + D-Glyceraldehyde 3-phosphate. D-Fructose 6-phosphate + D-Glyceraldehyde 3-phosphate <=> D-Erythrose 4-phosphate + D-Xylulose 5-phosphate (R01067, EC 2.2.1.1). Catalysed by transketolase: tktA.
9) D-Fructose 6-phosphate <=> alpha-D-Glucose 6-phosphate. alpha-D-Glucose 6-phosphate <=> D-Fructose 6-phosphate (R13199, EC 5.3.1.9). Catalysed by glucose-6-phosphate isomerase: pgi (CEDIAZO_00232).
10) alpha-D-Glucose 6-phosphate <=> beta-D-Glucose 6-phosphate (R02739, EC 5.1.3.15, 5.3.1.9). Catalysed by glucose-6-phosphate 1-epimerase: yeaD (CEDIAZO_01395); glucose-6-phosphate isomerase: pgi.

Valine/isoleucine biosynthesis, pyruvate => valine / 2-oxobutanoate => isoleucine (module M00019, complete in this genome):
1) Pyruvate <=> (S)-2-Acetolactate. (S)-2-Acetolactate + CO2 <=> 2 Pyruvate (R00226, EC 2.2.1.6). Catalysed by acetolactate synthase I/II/III large subunit: ilvI (CEDIAZO_00767), ilvG (CEDIAZO_03551); acetolactate synthase I/III small subunit: ilvH (CEDIAZO_00768); acetolactate synthase II small subunit: ilvM (CEDIAZO_03552).
2) (S)-2-Acetolactate <=> 3-Hydroxy-3-methyl-2-oxobutanoic acid (R05071, EC 1.1.1.86). Catalysed by ketol-acid reductoisomerase: ilvC (CEDIAZO_00521).
3) 3-Hydroxy-3-methyl-2-oxobutanoic acid => (R)-2,3-Dihydroxy-3-methylbutanoate. (R)-2,3-Dihydroxy-3-methylbutanoate + NADP+ <=> 3-Hydroxy-3-methyl-2-oxobutanoic acid + NADPH + H+ (R04440, EC 1.1.1.86). Catalysed by ketol-acid reductoisomerase: ilvC.
- Alternative to steps 2-3: (S)-2-Acetolactate => (R)-2,3-Dihydroxy-3-methylbutanoate. (R)-2,3-Dihydroxy-3-methylbutanoate + NADP+ <=> (S)-2-Acetolactate + NADPH + H+ (R04439, EC 1.1.1.86). Catalysed by ketol-acid reductoisomerase: ilvC.
4) (R)-2,3-Dihydroxy-3-methylbutanoate <=> 3-Methyl-2-oxobutanoic acid. (R)-2,3-Dihydroxy-3-methylbutanoate <=> 3-Methyl-2-oxobutanoic acid + H2O (R04441, EC 4.2.1.9). Catalysed by dihydroxy-acid dehydratase: ilvD (CEDIAZO_03554).
5) 3-Methyl-2-oxobutanoic acid <=> L-Valine. L-Valine + 2-Oxoglutarate <=> 3-Methyl-2-oxobutanoic acid + L-Glutamate (R01214, EC 2.6.1.42). Catalysed by branched-chain amino acid aminotransferase: ilvE (CEDIAZO_03553).
6) New starting compound: 2-Oxobutanoate <=> (S)-2-Aceto-2-hydroxybutanoate. Pyruvate + 2-Oxobutanoate <=> (S)-2-Aceto-2-hydroxybutanoate + CO2 (R08648, EC 2.2.1.6). Catalysed by acetolactate synthase I/II/III large subunit: ilvI, ilvG; acetolactate synthase I/III small subunit: ilvH; acetolactate synthase II small subunit: ilvM.
7) (S)-2-Aceto-2-hydroxybutanoate <=> (R)-3-Hydroxy-3-methyl-2-oxopentanoate (R05069, EC 1.1.1.86). Catalysed by ketol-acid reductoisomerase: ilvC.
8) (R)-3-Hydroxy-3-methyl-2-oxopentanoate => (R)-2,3-Dihydroxy-3-methylpentanoate. (R)-2,3-Dihydroxy-3-methylpentanoate + NADP+ <=> (R)-3-Hydroxy-3-methyl-2-oxopentanoate + NADPH + H+ (R05068, EC 1.1.1.86). Catalysed by ketol-acid reductoisomerase: ilvC.
9) (R)-2,3-Dihydroxy-3-methylpentanoate <=> (S)-3-Methyl-2-oxopentanoic acid. (R)-2,3-Dihydroxy-3-methylpentanoate <=> (S)-3-Methyl-2-oxopentanoic acid + H2O (R05070, EC 4.2.1.9). Catalysed by dihydroxy-acid dehydratase: ilvD.
10) (S)-3-Methyl-2-oxopentanoic acid <=> L-Isoleucine. L-Isoleucine + 2-Oxoglutarate <=> (S)-3-Methyl-2-oxopentanoic acid + L-Glutamate (R02199, EC 2.6.1.42). Catalysed by branched-chain amino acid aminotransferase: ilvE.

Citrate cycle (TCA cycle, Krebs cycle) (module M00009, complete in this genome):
1) Acetyl-CoA + Oxaloacetate <=> Citrate. Citrate + CoA <=> Acetyl-CoA + H2O + Oxaloacetate (R00351, EC 2.3.3.1). Catalysed by citrate synthase: gltA (CEDIAZO_01784).
2) Citrate <=> Isocitrate. Citrate <=> cis-Aconitate + H2O (R01325, EC 4.2.1.3). Catalysed by aconitate hydratase: acn (CEDIAZO_03004); aconitate hydratase 2 / 2-methylisocitrate dehydratase: acnB_1 (CEDIAZO_00327), acnB_2 (CEDIAZO_03136). Then: Isocitrate <=> cis-Aconitate + H2O (R01900, EC 4.2.1.3). Catalysed by aconitate hydratase: acn; aconitate hydratase 2 / 2-methylisocitrate dehydratase: acnB_1, acnB_2. Alternatively: Citrate <=> Isocitrate (R01324, EC 4.2.1.3). Catalysed by aconitate hydratase: acn; aconitate hydratase 2 / 2-methylisocitrate dehydratase: acnB_1, acnB_2.
3) Isocitrate <=> 2-Oxoglutarate. Isocitrate + NAD+ <=> 2-Oxoglutarate + CO2 + NADH + H+ (R00709, EC 1.1.1.41). Catalysed by isocitrate dehydrogenase (NAD+): icd (CEDIAZO_01177).
4) 2-Oxoglutarate + Enzyme N6-(lipoyl)lysine => [Dihydrolipoyllysine-residue succinyltransferase] S-succinyldihydrolipoyllysine. 2-Oxoglutarate + Thiamin diphosphate <=> 3-Carboxy-1-hydroxypropyl-ThPP + CO2 (R00621, EC 1.2.4.2). Catalysed by 2-oxoglutarate dehydrogenase E1 component: sucA (CEDIAZO_01789). Then: 3-Carboxy-1-hydroxypropyl-ThPP + Enzyme N6-(lipoyl)lysine <=> [Dihydrolipoyllysine-residue succinyltransferase] S-succinyldihydrolipoyllysine + Thiamin diphosphate (R03316, EC 1.2.4.2). Catalysed by 2-oxoglutarate dehydrogenase E1 component: sucA. Alternatively: 2-Oxoglutarate + Enzyme N6-(lipoyl)lysine <=> [Dihydrolipoyllysine-residue succinyltransferase] S-succinyldihydrolipoyllysine + CO2 (R01700, EC 1.2.4.2). Catalysed by 2-oxoglutarate dehydrogenase E1 component: sucA.
5) [Dihydrolipoyllysine-residue succinyltransferase] S-succinyldihydrolipoyllysine => Succinyl-CoA + Enzyme N6-(dihydrolipoyl)lysine. Succinyl-CoA + Enzyme N6-(dihydrolipoyl)lysine <=> CoA + [Dihydrolipoyllysine-residue succinyltransferase] S-succinyldihydrolipoyllysine (R02570, EC 2.3.1.61). Catalysed by 2-oxoglutarate dehydrogenase E2 component (dihydrolipoamide succinyltransferase): sucB (CEDIAZO_01790).
6) Enzyme N6-(dihydrolipoyl)lysine <=> Enzyme N6-(lipoyl)lysine. Enzyme N6-(dihydrolipoyl)lysine + NAD+ <=> Enzyme N6-(lipoyl)lysine + NADH + H+ (R07618, EC 1.8.1.4). Catalysed by dihydrolipoyl dehydrogenase: lpdA (CEDIAZO_03137).
7) Succinyl-CoA <=> Succinate. ATP + Succinate + CoA <=> ADP + Orthophosphate + Succinyl-CoA (R00405, EC 6.2.1.5). Catalysed by succinyl-CoA synthetase alpha subunit: sucD (CEDIAZO_01792); succinyl-CoA synthetase beta subunit: sucC (CEDIAZO_01791).
8) Succinate <=> Fumarate. Quinone + Succinate <=> Hydroquinone + Fumarate (R02164, EC 1.3.5.1). Catalysed by succinate dehydrogenase flavoprotein subunit: sdhA (CEDIAZO_01787); succinate dehydrogenase iron-sulfur subunit: sdhB (CEDIAZO_01788); succinate dehydrogenase cytochrome b subunit: sdhC (CEDIAZO_01785); succinate dehydrogenase membrane anchor subunit: sdhD (CEDIAZO_01786); succinate dehydrogenase flavoprotein subunit: frdA (CEDIAZO_03192); succinate dehydrogenase iron-sulfur subunit: frdB (CEDIAZO_03193); succinate dehydrogenase subunit C: frdC (CEDIAZO_03194); succinate dehydrogenase subunit D: frdD (CEDIAZO_03195).
9) Fumarate <=> (S)-Malate. (S)-Malate <=> Fumarate + H2O (R01082, EC 4.2.1.2). Catalysed by fumarate hydratase, class I: fumB (CEDIAZO_01679).
10) (S)-Malate <=> Oxaloacetate. (S)-Malate + NAD+ <=> Oxaloacetate + NADH + H+ (R00342, EC 1.1.1.37). Catalysed by malate dehydrogenase: mdh (CEDIAZO_03131). Alternatively: (S)-Malate + Quinone <=> Oxaloacetate + Hydroquinone (R00361, EC 1.1.5.4). Catalysed by malate dehydrogenase (quinone): mqo (CEDIAZO_03643).

Heme biosynthesis, plants and bacteria, glutamate => heme (module M00121, complete in this genome):
1) L-Glutamate <=> L-Glutamyl-tRNA(Glu). tRNA(Glu) + L-Glutamate + ATP <=> L-Glutamyl-tRNA(Glu) + Diphosphate + AMP (R05578, EC 6.1.1.17). Catalysed by glutamyl-tRNA synthetase: gltX (CEDIAZO_02653).
2) L-Glutamyl-tRNA(Glu) <=> (S)-4-Amino-5-oxopentanoate. L-Glutamyl-tRNA(Glu) + NADPH + H+ <=> (S)-4-Amino-5-oxopentanoate + tRNA(Glu) + NADP+ (R04109, EC 1.2.1.70). Catalysed by glutamyl-tRNA reductase: hemA (CEDIAZO_01440).
3) (S)-4-Amino-5-oxopentanoate <=> 5-Aminolevulinate. 5-Aminolevulinate <=> (S)-4-Amino-5-oxopentanoate (R02272, EC 5.4.3.8). Catalysed by glutamate-1-semialdehyde 2,1-aminomutase: hemL (CEDIAZO_00823).
4) 5-Aminolevulinate <=> Porphobilinogen. 2 5-Aminolevulinate <=> Porphobilinogen + 2 H2O (R00036, EC 4.2.1.24). Catalysed by porphobilinogen synthase: hemB (CEDIAZO_00007).
5) Porphobilinogen <=> Hydroxymethylbilane. 4 Porphobilinogen + H2O <=> Hydroxymethylbilane + 4 Ammonia (R00084, EC 2.5.1.61). Catalysed by hydroxymethylbilane synthase: hemC (CEDIAZO_03684).
6) Hydroxymethylbilane <=> Uroporphyrinogen III. Hydroxymethylbilane <=> Uroporphyrinogen III + H2O (R03165, EC 4.2.1.75). Catalysed by uroporphyrinogen-III synthase: hemD (CEDIAZO_03685).
7) Uroporphyrinogen III <=> Coproporphyrinogen III. Uroporphyrinogen III <=> Coproporphyrinogen III + 4 CO2 (R03197, EC 4.1.1.37). Catalysed by uroporphyrinogen decarboxylase: hemE (CEDIAZO_00685).
8) Coproporphyrinogen III <=> Protoporphyrinogen IX. Coproporphyrinogen III + Oxygen <=> Protoporphyrinogen IX + 2 CO2 + 2 H2O (R03220, EC 1.3.3.3). Catalysed by coproporphyrinogen III oxidase: hemF (CEDIAZO_00435). Alternatively: Coproporphyrinogen III + 2 S-Adenosyl-L-methionine <=> Protoporphyrinogen IX + 2 CO2 + 2 L-Methionine + 2 5'-Deoxyadenosine (R06895, EC 1.3.98.3). Catalysed by oxygen-independent coproporphyrinogen III oxidase: hemN (CEDIAZO_03662).
9) Protoporphyrinogen IX <=> Protoporphyrin. Protoporphyrinogen IX + 3 Quinone <=> Protoporphyrin + 3 Hydroquinone (R09489, EC 1.3.5.3). Catalysed by menaquinone-dependent protoporphyrinogen oxidase: hemG (CEDIAZO_00182).
10) Protoporphyrin <=> Heme. Protoporphyrin + Fe2+ <=> Heme + 2 H+ (R00310, EC 4.98.1.1). Catalysed by protoporphyrin/coproporphyrin ferrochelatase: hemH (CEDIAZO_01615).

Histidine biosynthesis, PRPP => histidine (module M00026, complete in this genome):
1) 5-Phospho-alpha-D-ribose 1-diphosphate <=> 1-(5-Phospho-D-ribosyl)-ATP. 1-(5-Phospho-D-ribosyl)-ATP + Diphosphate <=> ATP + 5-Phospho-alpha-D-ribose 1-diphosphate (R01071, EC 2.4.2.17). Catalysed by ATP phosphoribosyltransferase: hisG (CEDIAZO_01923).
2) 1-(5-Phospho-D-ribosyl)-ATP <=> Phosphoribosyl-AMP. 1-(5-Phospho-D-ribosyl)-ATP + H2O <=> Phosphoribosyl-AMP + Diphosphate (R04035, EC 3.6.1.31). Catalysed by phosphoribosyl-AMP cyclohydrolase / phosphoribosyl-ATP pyrophosphohydrolase: hisI (CEDIAZO_01930).
3) Phosphoribosyl-AMP <=> 5-(5-Phospho-D-ribosylaminoformimino)-1-(5-phosphoribosyl)-imidazole-4-carboxamide. Phosphoribosyl-AMP + H2O <=> 5-(5-Phospho-D-ribosylaminoformimino)-1-(5-phosphoribosyl)-imidazole-4-carboxamide (R04037, EC 3.5.4.19). Catalysed by phosphoribosyl-AMP cyclohydrolase / phosphoribosyl-ATP pyrophosphohydrolase: hisI.
4) 5-(5-Phospho-D-ribosylaminoformimino)-1-(5-phosphoribosyl)-imidazole-4-carboxamide <=> N-(5'-Phospho-D-1'-ribulosylformimino)-5-amino-1-(5''-phospho-D-ribosyl)-4-imidazolecarboxamide (R04640, EC 5.3.1.16). Catalysed by phosphoribosylformimino-5-aminoimidazole carboxamide ribotide isomerase: hisA (CEDIAZO_01928).
5) N-(5'-Phospho-D-1'-ribulosylformimino)-5-amino-1-(5''-phospho-D-ribosyl)-4-imidazolecarboxamide <=> D-erythro-1-(Imidazol-4-yl)glycerol 3-phosphate. N-(5'-Phospho-D-1'-ribulosylformimino)-5-amino-1-(5''-phospho-D-ribosyl)-4-imidazolecarboxamide + L-Glutamine <=> D-erythro-1-(Imidazol-4-yl)glycerol 3-phosphate + 1-(5'-Phosphoribosyl)-5-amino-4-imidazolecarboxamide + L-Glutamate (R04558, EC 4.3.2.10). Catalysed by imidazole glycerol-phosphate synthase subunit HisF: hisF (CEDIAZO_01929); imidazole glycerol-phosphate synthase subunit HisH: hisH (CEDIAZO_01927).
6) D-erythro-1-(Imidazol-4-yl)glycerol 3-phosphate <=> 3-(Imidazol-4-yl)-2-oxopropyl phosphate. D-erythro-1-(Imidazol-4-yl)glycerol 3-phosphate <=> 3-(Imidazol-4-yl)-2-oxopropyl phosphate + H2O (R03457, EC 4.2.1.19). Catalysed by imidazoleglycerol-phosphate dehydratase / histidinol-phosphatase: hisB (CEDIAZO_01926).
7) 3-(Imidazol-4-yl)-2-oxopropyl phosphate <=> L-Histidinol phosphate. L-Histidinol phosphate + 2-Oxoglutarate <=> 3-(Imidazol-4-yl)-2-oxopropyl phosphate + L-Glutamate (R03243, EC 2.6.1.9). Catalysed by histidinol-phosphate aminotransferase: hisC_1 (CEDIAZO_01925), hisC_4 (CEDIAZO_03325).
8) L-Histidinol phosphate <=> L-Histidinol. L-Histidinol phosphate + H2O <=> L-Histidinol + Orthophosphate (R03013, EC 3.1.3.15). Catalysed by imidazoleglycerol-phosphate dehydratase / histidinol-phosphatase: hisB.
9) L-Histidinol <=> L-Histidinal. L-Histidinol + NAD+ <=> L-Histidinal + NADH + H+ (R03012, EC 1.1.1.23). Catalysed by histidinol dehydrogenase: hisD_1 (CEDIAZO_01924), hisD_2 (CEDIAZO_03329).
10) L-Histidinal <=> L-Histidine. L-Histidinal + H2O + NAD+ <=> L-Histidine + NADH + H+ (R01163, EC 1.1.1.23). Catalysed by histidinol dehydrogenase: hisD_1, hisD_2.

Glycolysis (Embden-Meyerhof pathway), glucose => pyruvate (module M00001, complete in this genome):
1) alpha-D-Glucose <=> alpha-D-Glucose 6-phosphate. ATP + alpha-D-Glucose <=> ADP + alpha-D-Glucose 6-phosphate (R01786, EC 2.7.1.2). Catalysed by glucokinase: glk (CEDIAZO_01683).
2) alpha-D-Glucose 6-phosphate <=> D-Fructose 6-phosphate. Reaction R13199 (pgi), as in step 9 of module M00004.
3) D-Fructose 6-phosphate <=> D-Fructose 1,6-bisphosphate. ATP + D-Fructose 6-phosphate <=> ADP + D-Fructose 1,6-bisphosphate (R00756, EC 2.7.1.11). Catalysed by 6-phosphofructokinase 1: pfkA_1 (CEDIAZO_02149), pfkA_2 (CEDIAZO_02396).
4) D-Fructose 1,6-bisphosphate <=> Glycerone phosphate + D-Glyceraldehyde 3-phosphate (R01068, EC 4.1.2.13). Catalysed by fructose-bisphosphate aldolase, class I: fda (CEDIAZO_02207); fructose-bisphosphate aldolase, class II: fbaA_1 (CEDIAZO_00891), gatY (CEDIAZO_02125), fbaA_2 (CEDIAZO_02393).
5) Glycerone phosphate <=> D-Glyceraldehyde 3-phosphate. D-Glyceraldehyde 3-phosphate <=> Glycerone phosphate (R01015, EC 5.3.1.1). Catalysed by triosephosphate isomerase (TIM): tpiA (CEDIAZO_01950).
6) D-Glyceraldehyde 3-phosphate <=> 3-Phospho-D-glyceroyl phosphate. D-Glyceraldehyde 3-phosphate + Orthophosphate + NAD+ <=> 3-Phospho-D-glyceroyl phosphate + NADH + H+ (R01061, EC 1.2.1.12). Catalysed by glyceraldehyde 3-phosphate dehydrogenase (phosphorylating): gapA (CEDIAZO_01396).
7) 3-Phospho-D-glyceroyl phosphate <=> 3-Phospho-D-glycerate. ATP + 3-Phospho-D-glycerate <=> ADP + 3-Phospho-D-glyceroyl phosphate (R01512, EC 2.7.2.3). Catalysed by phosphoglycerate kinase: pgk (CEDIAZO_00890).
8) 3-Phospho-D-glycerate <=> 2-Phospho-D-glycerate. 2-Phospho-D-glycerate <=> 3-Phospho-D-glycerate (R01518, EC 5.4.2.11, 5.4.2.12). Catalysed by 2,3-bisphosphoglycerate-dependent phosphoglycerate mutase: gpmA (CEDIAZO_00857); 2,3-bisphosphoglycerate-independent phosphoglycerate mutase: gpmI (CEDIAZO_00629).
9) 2-Phospho-D-glycerate <=> Phosphoenolpyruvate. 2-Phospho-D-glycerate <=> Phosphoenolpyruvate + H2O (R00658, EC 4.2.1.11). Catalysed by enolase 1/2/3: eno_1 (CEDIAZO_01108), eno_2 (CEDIAZO_02975).
10) Phosphoenolpyruvate <=> Pyruvate. ATP + Pyruvate <=> ADP + Phosphoenolpyruvate (R00200, EC 2.7.1.40). Catalysed by pyruvate kinase: pykA (CEDIAZO_00083), pykF (CEDIAZO_03091).

Lysine biosynthesis, succinyl-DAP pathway, aspartate => lysine (module M00016, complete in this genome):
1) L-Aspartate <=> 4-Phospho-L-aspartate. ATP + L-Aspartate <=> ADP + 4-Phospho-L-aspartate (R00480, EC 2.7.2.4). Catalysed by aspartate kinase: CEDIAZO_01126, ask (CEDIAZO_01588); bifunctional aspartokinase / homoserine dehydrogenase 1: thrA (CEDIAZO_03087); bifunctional aspartokinase / homoserine dehydrogenase 2: metL (CEDIAZO_00644).
2) 4-Phospho-L-aspartate <=> L-Aspartate 4-semialdehyde. L-Aspartate 4-semialdehyde + Orthophosphate + NADP+ <=> 4-Phospho-L-aspartate + NADPH + H+ (R02291, EC 1.2.1.11). Catalysed by aspartate-semialdehyde dehydrogenase: asd (CEDIAZO_00021).
3) L-Aspartate 4-semialdehyde <=> (2S,4S)-4-Hydroxy-2,3,4,5-tetrahydrodipicolinate. L-Aspartate 4-semialdehyde + Pyruvate <=> (2S,4S)-4-Hydroxy-2,3,4,5-tetrahydrodipicolinate + H2O (R10147, EC 4.3.3.7). Catalysed by 4-hydroxy-tetrahydrodipicolinate synthase: dapA_1 (CEDIAZO_02784), dapA_2 (CEDIAZO_02982), dapA_3 (CEDIAZO_03349).
4) (2S,4S)-4-Hydroxy-2,3,4,5-tetrahydrodipicolinate <=> 2,3,4,5-Tetrahydrodipicolinate. 2,3,4,5-Tetrahydrodipicolinate + NAD+ + H2O <=> (2S,4S)-4-Hydroxy-2,3,4,5-tetrahydrodipicolinate + NADH + H+ (R04198, EC 1.17.1.8). Catalysed by 4-hydroxy-tetrahydrodipicolinate reductase: dapB (CEDIAZO_02700). Alternatively: 2,3,4,5-Tetrahydrodipicolinate + NADP+ + H2O <=> (2S,4S)-4-Hydroxy-2,3,4,5-tetrahydrodipicolinate + NADPH + H+ (R04199, EC 1.17.1.8). Catalysed by 4-hydroxy-tetrahydrodipicolinate reductase: dapB.
5) 2,3,4,5-Tetrahydrodipicolinate <=> N-Succinyl-2-L-amino-6-oxoheptanedioate. Succinyl-CoA + 2,3,4,5-Tetrahydrodipicolinate + H2O <=> CoA + N-Succinyl-2-L-amino-6-oxoheptanedioate (R04365, EC 2.3.1.117). Catalysed by 2,3,4,5-tetrahydropyridine-2,6-dicarboxylate N-succinyltransferase: dapD (CEDIAZO_01191).
6) N-Succinyl-2-L-amino-6-oxoheptanedioate <=> N-Succinyl-LL-2,6-diaminoheptanedioate. N-Succinyl-LL-2,6-diaminoheptanedioate + 2-Oxoglutarate <=> N-Succinyl-2-L-amino-6-oxoheptanedioate + L-Glutamate (R04475, EC 2.6.1.17). Catalysed by acetylornithine/N-succinyldiaminopimelate aminotransferase: argD (CEDIAZO_03426).
7) N-Succinyl-LL-2,6-diaminoheptanedioate <=> LL-2,6-Diaminoheptanedioate. N-Succinyl-LL-2,6-diaminoheptanedioate + H2O <=> Succinate + LL-2,6-Diaminoheptanedioate (R02734, EC 3.5.1.18). Catalysed by succinyl-diaminopimelate desuccinylase: dapE_2 (CEDIAZO_02878).
